AGORA2 Staphylococcus aureus M0580: Fatty acid synthesis
Organism: Staphylococcus aureus M0580
124 reactions and 11 genes.

- 2-methylpropionyl-ACP,isobutyryl-ACP + H+ + Malonyl-[acyl-carrier protein] → 4-methyl-3-oxo-pentanoyl-ACP + acyl carrier protein + CO2 in the cytosol. 2-methylpropionyl-ACPmalonyl-[acyl-carrier-protein] C-acyltransferase (decarboxylating) (EC 2.3.1.41), encoded by U1Y_RS04400 and U1Y_RS04405.
- 4-methyl-3-oxo-pentanoyl-ACP + H+ + NADPH ⇌ 4-methyl-3-hydroxy-pentanoyl-ACP + NADP+ in the cytosol. 4-methyl-3-oxo-pentanoyl-ACPNADP+ oxidoreductase (EC 1.1.1.100), encoded by U1Y_RS05620.
- 3-methylbutanoyl-ACP,isovaleryl-ACP + H+ + Malonyl-[acyl-carrier protein] → 5-methyl-3-oxo-hexanoyl-ACP + acyl carrier protein + CO2 in the cytosol. 3-methylbutanoyl-ACPmalonyl-[acyl-carrier-protein] C-acyltransferase (decarboxylating) (EC 2.3.1.41), encoded by U1Y_RS04400 and U1Y_RS04405.
- 5-methyl-3-oxo-hexanoyl-ACP + H+ + NADPH ⇌ 5-methyl-3-hydroxy-hexanoyl-ACP + NADP+ in the cytosol. 5-methyl-3-oxo-hexanoyl-ACPNADP+ oxidoreductase (EC 1.1.1.100), encoded by U1Y_RS05620.
- 5-methyl-3-hydroxy-hexanoyl-ACP → 5-methyl-trans-hex-2-enoyl-ACP + H2O in the cytosol. 5-methyl-3-hydroxy-hexanoyl-ACP hydro-lyase (EC 4.2.1.59), no gene assigned.
- 5-methyl-trans-hex-2-enoyl-ACP + H+ + NADH → 5-methyl-hexanoyl-ACP + NAD+ in the cytosol. 5-methyl-trans-hex-2-enoyl-ACPNAD+ oxidoreductase (A-specific) (EC 1.3.1.9), encoded by U1Y_RS04535.
- 5-methyl-hexanoyl-ACP + H+ + Malonyl-[acyl-carrier protein] → 7-methyl-3-oxo-octanoyl-ACP + acyl carrier protein + CO2 in the cytosol. 5-methyl-hexanoyl-ACPmalonyl-[acyl-carrier-protein] C-acyltransferase (decarboxylating) (EC 2.3.1.41), encoded by U1Y_RS04405 and U1Y_RS04400.
- 7-methyl-3-oxo-octanoyl-ACP + H+ + NADPH ⇌ 7-methyl-3-hydroxy-octanoyl-ACP + NADP+ in the cytosol. 7-methyl-3-oxo-octanoyl-ACPNADP+ oxidoreductase (EC 1.1.1.100), encoded by U1Y_RS05620.
- 7-methyl-3-hydroxy-octanoyl-ACP → 7-methyl-trans-oct-2-enoyl-ACP + H2O in the cytosol. 7-methyl-3-hydroxy-octanoyl-ACP hydro-lyase (EC 4.2.1.59), no gene assigned.
- 7-methyl-trans-oct-2-enoyl-ACP + H+ + NADH → 7-methyl-octanoyl-ACP + NAD+ in the cytosol. 7-methyl-trans-oct-2-enoyl-ACPNAD+ oxidoreductase (A-specific) (EC 1.3.1.9), encoded by U1Y_RS04535.
- 7-methyl-octanoyl-ACP + H+ + Malonyl-[acyl-carrier protein] → 9-methyl-3-oxo-decanoyl-ACP + acyl carrier protein + CO2 in the cytosol. 7-methyl-octanoyl-ACPmalonyl-[acyl-carrier-protein] C-acyltransferase (decarboxylating) (EC 2.3.1.41), encoded by U1Y_RS04405 and U1Y_RS04400.
- 9-methyl-3-oxo-decanoyl-ACP + H+ + NADPH ⇌ 9-methyl-3-hydroxy-decanoyl-ACP + NADP+ in the cytosol. 9-methyl-3-oxo-decanoyl-ACPNADP+ oxidoreductase (EC 1.1.1.100), encoded by U1Y_RS05620.
- 9-methyl-3-hydroxy-decanoyl-ACP → 9-methyl-trans-dec-2-enoyl-ACP + H2O in the cytosol. 9-methyl-3-hydroxy-decanoyl-ACP hydro-lyase (EC 4.2.1.59), no gene assigned.
- 9-methyl-trans-dec-2-enoyl-ACP + H+ + NADH → 9-methyl-decanoyl-ACP + NAD+ in the cytosol. 9-methyl-trans-dec-2-enoyl-ACPNAD+ oxidoreductase (A-specific) (EC 1.3.1.9), encoded by U1Y_RS04535.
- 9-methyl-decanoyl-ACP + H+ + Malonyl-[acyl-carrier protein] → 11-methyl-3-oxo-dodecanoyl-ACP + acyl carrier protein + CO2 in the cytosol. 9-methyl-decanoyl-ACPmalonyl-[acyl-carrier-protein] C-acyltransferase (decarboxylating) (EC 2.3.1.41), encoded by U1Y_RS04405 and U1Y_RS04400.
- 11-methyl-3-oxo-dodecanoyl-ACP + H+ + NADPH ⇌ 11-methyl-3-hydroxy-dodecanoyl-ACP + NADP+ in the cytosol. 11-methyl-3-oxo-dodecanoyl-ACPNADP+ oxidoreductase (EC 1.1.1.100), encoded by U1Y_RS05620.
- 11-methyl-3-hydroxy-dodecanoyl-ACP → 11-methyl-trans-dodec-2-enoyl-ACP + H2O in the cytosol. 11-methyl-3-hydroxy-dodecanoyl-ACP hydro-lyase (EC 4.2.1.59), no gene assigned.
- 11-methyl-trans-dodec-2-enoyl-ACP + H+ + NADH → 11-methyl-dodecanoyl-ACP + NAD+ in the cytosol. 11-methyl-trans-dodec-2-enoyl-ACPNAD+ oxidoreductase (A-specific) (EC 1.3.1.9), encoded by U1Y_RS04535.
- 11-methyl-dodecanoyl-ACP + H+ + Malonyl-[acyl-carrier protein] → 13-methyl-3-oxo-tetra-decanoyl-ACP + acyl carrier protein + CO2 in the cytosol. 11-methyl-dodecanoyl-ACPmalonyl-[acyl-carrier-protein] C-acyltransferase (decarboxylating) (EC 2.3.1.41), encoded by U1Y_RS04405 and U1Y_RS04400.
- 13-methyl-3-oxo-tetra-decanoyl-ACP + H+ + NADPH ⇌ 13-methyl-3-hydroxy-tetra-decanoyl-ACP + NADP+ in the cytosol. 13-methyl-3-oxo-tetra-decanoyl-ACPNADP+ oxidoreductase (EC 1.1.1.100), encoded by U1Y_RS05620.
- 13-methyl-3-hydroxy-tetra-decanoyl-ACP → 13-methyl-trans-tetra-dec-2-enoyl-ACP + H2O in the cytosol. 13-methyl-3-hydroxy-tetra-decanoyl-ACP hydro-lyase (EC 4.2.1.59), no gene assigned.
- 13-methyl-trans-tetra-dec-2-enoyl-ACP + H+ + NADH → 13-methyl-tetra-decanoyl-ACP + NAD+ in the cytosol. 13-methyl-trans-tetra-dec-2-enoyl-ACPNAD+ oxidoreductase (A-specific) (EC 1.3.1.9), encoded by U1Y_RS04535.
- 13-methyl-tetra-decanoyl-ACP + H+ + Malonyl-[acyl-carrier protein] → 15-methyl-3-oxo-hexa-decanoyl-ACP + acyl carrier protein + CO2 in the cytosol. 13-methyl-tetra-decanoyl-ACPmalonyl-[acyl-carrier-protein] C-acyltransferase (decarboxylating) (EC 2.3.1.41), encoded by U1Y_RS04400 and U1Y_RS04405.
- 15-methyl-3-oxo-hexa-decanoyl-ACP + H+ + NADPH ⇌ 15-methyl-3-hydroxy-hexa-decanoyl-ACP + NADP+ in the cytosol. 15-methyl-3-oxo-hexa-decanoyl-ACPNADP+ oxidoreductase (EC 1.1.1.100), encoded by U1Y_RS05620.
- 15-methyl-3-hydroxy-hexa-decanoyl-ACP → 15-methyl-trans-hexa-dec-2-enoyl-ACP + H2O in the cytosol. 15-methyl-3-hydroxy-hexa-decanoyl-ACP hydro-lyase (EC 4.2.1.59), no gene assigned.
- 15-methyl-trans-hexa-dec-2-enoyl-ACP + H+ + NADH → 15-methyl-hexa-decanoyl-ACP + NAD+ in the cytosol. 15-methyl-trans-hexa-dec-2-enoyl-ACPNAD+ oxidoreductase (A-specific) (EC 1.3.1.9), encoded by U1Y_RS04535.
- 2-methylbutanoyl-ACP,2-methylbutyryl-ACP + H+ + Malonyl-[acyl-carrier protein] → 4-methyl-3-oxo-hexanoyl-ACP + acyl carrier protein + CO2 in the cytosol. 4-methyl-3-oxo-hexanoyl-ACPmalonyl-[acyl-carrier-protein] C-acyltransferase (decarboxylating) (EC 2.3.1.41), encoded by U1Y_RS04400 and U1Y_RS04405.
- 4-methyl-3-oxo-hexanoyl-ACP + H+ + NADPH ⇌ 4-methyl-3-hydroxy-hexanoyl-ACP + NADP+ in the cytosol. 4-methyl-3-oxo-hexanoyl-ACPNADP+ oxidoreductase (EC 1.1.1.100), encoded by U1Y_RS05620.
- 4-methyl-3-hydroxy-hexanoyl-ACP → 4-methyl-trans-hex-2-enoyl-ACP + H2O in the cytosol. 4-methyl-3-hydroxy-hexanoyl-ACP hydro-lyase (EC 4.2.1.59), no gene assigned.
- 4-methyl-trans-hex-2-enoyl-ACP + H+ + NADH → 4-methyl-hexanoyl-ACP + NAD+ in the cytosol. 4-methyl-trans-hex-2-enoyl-ACPNAD+ oxidoreductase (A-specific) (EC 1.3.1.9), encoded by U1Y_RS04535.
- 4-methyl-hexanoyl-ACP + H+ + Malonyl-[acyl-carrier protein] → 6-methyl-3-oxo-octanoyl-ACP + acyl carrier protein + CO2 in the cytosol. 4-methyl-hexanoyl-ACPmalonyl-[acyl-carrier-protein] C-acyltransferase (decarboxylating) (EC 2.3.1.41), encoded by U1Y_RS04400 and U1Y_RS04405.
- 6-methyl-3-oxo-octanoyl-ACP + H+ + NADPH ⇌ 6-methyl-3-hydroxy-octanoyl-ACP + NADP+ in the cytosol. 6-methyl-3-oxo-octanoyl-ACPNADP+ oxidoreductase (EC 1.1.1.100), encoded by U1Y_RS05620.
- 6-methyl-3-hydroxy-octanoyl-ACP → 6-methyl-trans-oct-2-enoyl-ACP + H2O in the cytosol. 6-methyl-3-hydroxy-octanoyl-ACP hydro-lyase (EC 4.2.1.59), no gene assigned.
- 6-methyl-trans-oct-2-enoyl-ACP + H+ + NADH → 6-methyl-octanoyl-ACP + NAD+ in the cytosol. 6-methyl-trans-oct-2-enoyl-ACPNAD+ oxidoreductase (A-specific) (EC 1.3.1.9), encoded by U1Y_RS04535.
- 6-methyl-octanoyl-ACP + H+ + Malonyl-[acyl-carrier protein] → 8-methyl-3-oxo-decanoyl-ACP + acyl carrier protein + CO2 in the cytosol. 6-methyl-octanoyl-ACPmalonyl-[acyl-carrier-protein] C-acyltransferase (decarboxylating) (EC 2.3.1.41), encoded by U1Y_RS04405 and U1Y_RS04400.
- 8-methyl-3-oxo-decanoyl-ACP + H+ + NADPH ⇌ 8-methyl-3-hydroxy-decanoyl-ACP + NADP+ in the cytosol. 8-methyl-3-oxo-decanoyl-ACPNADP+ oxidoreductase (EC 1.1.1.100), encoded by U1Y_RS05620.
- 8-methyl-3-hydroxy-decanoyl-ACP → 8-methyl-trans-dec-2-enoyl-ACP + H2O in the cytosol. 8-methyl-3-hydroxy-decanoyl-ACP hydro-lyase (EC 4.2.1.59), no gene assigned.
- 8-methyl-trans-dec-2-enoyl-ACP + H+ + NADH → 8-methyl-decanoyl-ACP + NAD+ in the cytosol. 8-methyl-trans-dec-2-enoyl-ACPNAD+ oxidoreductase (A-specific) (EC 1.3.1.9), encoded by U1Y_RS04535.
- 8-methyl-decanoyl-ACP + H+ + Malonyl-[acyl-carrier protein] → 10-methyl-3-oxo-dodecanoyl-ACP + acyl carrier protein + CO2 in the cytosol. 8-methyl-decanoyl-ACPmalonyl-[acyl-carrier-protein] C-acyltransferase (decarboxylating) (EC 2.3.1.41), encoded by U1Y_RS04400 and U1Y_RS04405.
- 10-methyl-3-oxo-dodecanoyl-ACP + H+ + NADPH ⇌ 10-methyl-3-hydroxy-dodecanoyl-ACP + NADP+ in the cytosol. 10-methyl-3-oxo-dodecanoyl-ACPNADP+ oxidoreductase (EC 1.1.1.100), encoded by U1Y_RS05620.
- 10-methyl-3-hydroxy-dodecanoyl-ACP → 10-methyl-trans-dodec-2-enoyl-ACP + H2O in the cytosol. 10-methyl-3-hydroxy-dodecanoyl-ACP hydro-lyase (EC 4.2.1.59), no gene assigned.
- 10-methyl-trans-dodec-2-enoyl-ACP + H+ + NADH → 10-methyl-dodecanoyl-ACP + NAD+ in the cytosol. 10-methyl-trans-dodec-2-enoyl-ACPNAD+ oxidoreductase (A-specific) (EC 1.3.1.9), encoded by U1Y_RS04535.
- 10-methyl-dodecanoyl-ACP + H+ + Malonyl-[acyl-carrier protein] → 12-methyl-3-oxo-tetra-decanoyl-ACP + acyl carrier protein + CO2 in the cytosol. 10-methyl-dodecanoyl-ACPmalonyl-[acyl-carrier-protein] C-acyltransferase (decarboxylating) (EC 2.3.1.41), encoded by U1Y_RS04405 and U1Y_RS04400.
- 12-methyl-3-oxo-tetra-decanoyl-ACP + H+ + NADPH ⇌ 12-methyl-3-hydroxy-tetra-decanoyl-ACP + NADP+ in the cytosol. 12-methyl-3-oxo-tetra-decanoyl-ACPNADP+ oxidoreductase (EC 1.1.1.100), encoded by U1Y_RS05620.
- 12-methyl-3-hydroxy-tetra-decanoyl-ACP → 12-methyl-trans-tetra-dec-2-enoyl-ACP + H2O in the cytosol. 12-methyl-3-hydroxy-tetra-decanoyl-ACP hydro-lyase (EC 4.2.1.59), no gene assigned.
- 12-methyl-trans-tetra-dec-2-enoyl-ACP + H+ + NADH → 12-methyl-tetra-decanoyl-ACP + NAD+ in the cytosol. 12-methyl-trans-tetra-dec-2-enoyl-ACPNAD+ oxidoreductase (A-specific) (EC 1.3.1.9), encoded by U1Y_RS04535.
- 12-methyl-tetra-decanoyl-ACP + H+ + Malonyl-[acyl-carrier protein] → 14-methyl-3-oxo-hexa-decanoyl-ACP + acyl carrier protein + CO2 in the cytosol. 12-methyl-tetra-decanoyl-ACPmalonyl-[acyl-carrier-protein] C-acyltransferase (decarboxylating) (EC 2.3.1.41), encoded by U1Y_RS04405 and U1Y_RS04400.
- 14-methyl-3-oxo-hexa-decanoyl-ACP + H+ + NADPH ⇌ 14-methyl-3-hydroxy-hexa-decanoyl-ACP + NADP+ in the cytosol. 14-methyl-3-oxo-hexa-decanoyl-ACPNADP+ oxidoreductase (EC 1.1.1.100), encoded by U1Y_RS05620.
- 14-methyl-3-hydroxy-hexa-decanoyl-ACP → 14-methyl-trans-hexa-dec-2-enoyl-ACP + H2O in the cytosol. 14-methyl-3-hydroxy-hexa-decanoyl-ACP hydro-lyase (EC 4.2.1.59), no gene assigned.
- 14-methyl-trans-hexa-dec-2-enoyl-ACP + H+ + NADH → 14-methyl-hexa-decanoyl-ACP + NAD+ in the cytosol. 14-methyl-trans-hexa-dec-2-enoyl-ACPNAD+ oxidoreductase (A-specific) (EC 1.3.1.9), encoded by U1Y_RS04535.
- H+ + NADH + trans-Oct-2-enoyl-CoA → NAD+ + Octanoyl-CoA (n-C8:0CoA) in the cytosol. acyl-CoA dehydrogenase (octanoyl-CoA), reversed (EC 1.3.8.7, 1.3.8.8), encoded by U1Y_RS14060 or U1Y_RS11150.
- trans-Dec-2-enoyl-CoA + H+ + NADH → Decanoyl-CoA (n-C10:0CoA) + NAD+ in the cytosol. acyl-CoA dehydrogenase (decanoyl-CoA), reversed (EC 1.3.8.7, 1.3.8.8), encoded by U1Y_RS14060 or U1Y_RS11150.
- trans-Dodec-2-enoyl-CoA + H+ + NADH → Dodecanoyl-CoA (n-C12:0CoA) + NAD+ in the cytosol. acyl-CoA dehydrogenase (dodecanoyl-CoA), reversed (EC 1.3.8.7, 1.3.8.8), encoded by U1Y_RS11150 or U1Y_RS14060.
- H+ + NADH + trans-Tetradec-2-enoyl-CoA → NAD+ + Tetradecanoyl-CoA (n-C14:0CoA) in the cytosol. acyl-CoA dehydrogenase (tetradecanoyl-CoA), reversed (EC 1.3.8.7, 1.3.8.8), encoded by U1Y_RS11150 or U1Y_RS14060.
- H+ + trans-Hexadec-2-enoyl-CoA + NADH → NAD+ + Palmitoyl-CoA (n-C16:0CoA) in the cytosol. acyl-CoA dehydrogenase (hexadecanoyl-CoA), irreversible (EC 1.3.8.7, 1.3.8.8), encoded by U1Y_RS11150 or U1Y_RS14060.
- 10-methyl-trans-undec-2-enoyl-ACP + H+ + NADH → 10-methyl-undecanoyl-ACP + NAD+ in the cytosol. 10-methyl-trans-undec-2-enoyl-ACPNAD+ oxidoreductase (A-specific) (EC 1.3.1.9), encoded by U1Y_RS04535.
- 10-methyl-undecanoyl-ACP + H+ + Malonyl-[acyl-carrier protein] → 12-methyl-3-oxo-tridecanoyl-ACP + acyl carrier protein + CO2 in the cytosol. 10-methyl-undecanoyl-ACPmalonyl-[acyl-carrier-protein] C-acyltransferase (decarboxylating) (EC 2.3.1.41), encoded by U1Y_RS04400 and U1Y_RS04405.
- 12-methyl-3-oxo-tridecanoyl-ACP + H+ + NADPH ⇌ 12-methyl-3-hydroxy-tridecanoyl-ACP + NADP+ in the cytosol. 12-methyl-3-oxo-tridecanoyl-ACPNADP+ oxidoreductase (EC 1.1.1.100), encoded by U1Y_RS05620.
- 12-methyl-trans-tridec-2-enoyl-ACP + H+ + NADH → 12-methyl-tridecanoyl-ACP + NAD+ in the cytosol. 12-methyl-trans-tridec-2-enoyl-ACPNAD+ oxidoreductase (A-specific) (EC 1.3.1.9), encoded by U1Y_RS04535.
- 12-methyl-tridecanoyl-ACP + H+ + Malonyl-[acyl-carrier protein] → 14-methyl-3-oxo-pentadecanoyl-ACP + acyl carrier protein + CO2 in the cytosol. 12-methyl-tridecanoyl-ACPmalonyl-[acyl-carrier-protein] C-acyltransferase (decarboxylating) (EC 2.3.1.41), encoded by U1Y_RS04405 and U1Y_RS04400.
- 14-methyl-3-oxo-pentadecanoyl-ACP + H+ + NADPH ⇌ 14-methyl-3-hydroxy-pentadecanoyl-ACP + NADP+ in the cytosol. 14-methyl-3-oxo-pentadecanoyl-ACPNADP+ oxidoreductase (EC 1.1.1.100), encoded by U1Y_RS05620.
- 14-methyl-trans-pentadec-2-enoyl-ACP + H+ + NADH → 14-methyl-pentadecanoyl-ACP + NAD+ in the cytosol. 14-methyl-trans-pentadec-2-enoyl-ACPNAD+ oxidoreductase (A-specific) (EC 1.3.1.9), encoded by U1Y_RS04535.
- 4-methyl-trans-pent-2-enoyl-ACP + H+ + NADH → 4-methyl-pentanoyl-ACP + NAD+ in the cytosol. 4-methyl-trans-pent-2-enoyl-ACPNAD+ oxidoreductase (A-specific) (EC 1.3.1.9), encoded by U1Y_RS04535.
- 4-methyl-pentanoyl-ACP + H+ + Malonyl-[acyl-carrier protein] → 6-methyl-3-oxo-heptanoyl-ACP + acyl carrier protein + CO2 in the cytosol. 4-methyl-pentanoyl-ACPmalonyl-[acyl-carrier-protein] C-acyltransferase (decarboxylating) (EC 2.3.1.41), encoded by U1Y_RS04400 and U1Y_RS04405.
- 6-methyl-3-oxo-heptanoyl-ACP + H+ + NADPH ⇌ 6-methyl-3-hydroxy-heptanoyl-ACP + NADP+ in the cytosol. 6-methyl-3-oxo-heptanoyl-ACPNADP+ oxidoreductase (EC 1.1.1.100), encoded by U1Y_RS05620.
- 6-methyl-trans-hept-2-enoyl-ACP + H+ + NADH → 6-methyl-heptanoyl-ACP + NAD+ in the cytosol. 6-methyl-trans-hept-2-enoyl-ACPNAD+ oxidoreductase (A-specific) (EC 1.3.1.9), encoded by U1Y_RS04535.
- 6-methyl-heptanoyl-ACP + H+ + Malonyl-[acyl-carrier protein] → 8-methyl-3-oxo-nonanoyl-ACP + acyl carrier protein + CO2 in the cytosol. 6-methyl-heptanoyl-ACPmalonyl-[acyl-carrier-protein] C-acyltransferase (decarboxylating) (EC 2.3.1.41), encoded by U1Y_RS04405 and U1Y_RS04400.
- 8-methyl-3-oxo-nonanoyl-ACP + H+ + NADPH ⇌ 8-methyl-3-hydroxy-nonanoyl-ACP + NADP+ in the cytosol. 8-methyl-3-oxo-nonanoyl-ACPNADP+ oxidoreductase (EC 1.1.1.100), encoded by U1Y_RS05620.
- 8-methyl-trans-non-2-enoyl-ACP + H+ + NADH → 8-methyl-nonanoyl-ACP + NAD+ in the cytosol. 8-methyl-trans-non-2-enoyl-ACPNAD+ oxidoreductase (A-specific) (EC 1.3.1.9), encoded by U1Y_RS04535.
- 8-methyl-nonanoyl-ACP + H+ + Malonyl-[acyl-carrier protein] → 10-methyl-3-oxo-undecanoyl-ACP + acyl carrier protein + CO2 in the cytosol. 8-methyl-nonanoyl-ACPmalonyl-[acyl-carrier-protein] C-acyltransferase (decarboxylating) (EC 2.3.1.41), encoded by U1Y_RS04405 and U1Y_RS04400.
- 10-methyl-3-oxo-undecanoyl-ACP + H+ + NADPH ⇌ 10-methyl-3-hydroxy-undecanoyl-ACP + NADP+ in the cytosol. 10-methyl-3-oxo-undecanoyl-ACPNADP+ oxidoreductase (EC 1.1.1.100), encoded by U1Y_RS05620.
- 2-methylcrotonoyl-CoA(4-) + H2O ⇌ (2S,3S)-3-hydroxy-2-methylbutanoyl-CoA(4-) in the cytosol. 2-Methylprop-2-enoyl-CoA (2-Methylbut-2-enoyl-CoA) (EC 4.2.1.17), encoded by U1Y_RS14340.
- (2S,3S)-3-hydroxy-2-methylbutanoyl-CoA(4-) + NAD+ ⇌ 2-methylacetoacetyl-CoA(4-) + H+ + NADH in the cytosol. 3-hydroxyacyl-CoA dehydrogenase (2-Methylacetoacetyl-CoA) (EC 1.1.1.35), encoded by (U1Y_RS11455 or U1Y_RS14340) and U1Y_RS14340.
- ATP + CoA + tetradecanoate (n-C14:0) → AMP + Diphosphate + Tetradecanoyl-CoA (n-C14:0CoA) in the cytosol. Fatty-Acid- Coenzyme A Ligase (Tetradecanoate) (EC 6.2.1.3), encoded by U1Y_RS15960 or U1Y_RS14350 or U1Y_RS14080.
- ATP + CoA + Hexadecanoate (n-C16:0) → AMP + Palmitoyl-CoA (n-C16:0CoA) + Diphosphate in the cytosol. C160 Fatty Acid Activation (EC 6.2.1.3), encoded by U1Y_RS14350 or U1Y_RS15960 or U1Y_RS14080.
- ATP + CoA + Hexadecenoate (n-C16:1) ⇌ AMP + Hexadecenoyl-CoA (n-C16:1CoA) + Diphosphate in the cytosol. Fatty-Acid- Coenzyme A Ligase (Hexadecenoate), encoded by U1Y_RS14080 or U1Y_RS15960 or U1Y_RS14350.
- ATP + CoA + octadecanoate (n-C18:0) → AMP + Diphosphate + Stearoyl-CoA (n-C18:0CoA) in the cytosol. C180 Fatty Acid Activation (EC 6.2.1.3), encoded by U1Y_RS14080 or U1Y_RS14350 or U1Y_RS15960.
- ATP + CoA + octadecenoate (n-C18:1) → AMP + Octadecenoyl-CoA (n-C18:1CoA) + Diphosphate in the cytosol. C181 Fatty Acid Activation (EC 6.2.1.3), encoded by U1Y_RS14350 or U1Y_RS15960 or U1Y_RS14080.
- ATP + CoA + Fatty acid (Anteiso-C15:0) ⇌ fa4coa,Anteiso-C15:0 CoA Anteisopentadecanoyl-CoA + AMP + Diphosphate in the cytosol. fatty-acid--CoA ligase (ANTEISO15) (EC 6.2.1.3), encoded by U1Y_RS14350 or U1Y_RS15960 or U1Y_RS14080.
- ATP + CoA + Fatty acid (Anteiso-C17:0) ⇌ fa12coa,Anteiso-C17:0 CoA Anteisoheptadecanoyl-CoA + AMP + Diphosphate in the cytosol. fatty-acid--CoA ligase (ANTEISO17) (EC 6.2.1.3), encoded by U1Y_RS14350 or U1Y_RS15960 or U1Y_RS14080.
- ATP + CoA + Fatty acid (Iso-C14:0) ⇌ AMP + fa1coa,Iso-C14:0 CoA Isotetradecanoyl-CoA + Diphosphate in the cytosol. fatty-acid--CoA ligase (ISO14) (EC 6.2.1.3), encoded by U1Y_RS14080 or U1Y_RS15960 or U1Y_RS14350.
- ATP + CoA + Fatty acid (Iso-C15:0) ⇌ AMP + fa3coa,Iso-C15:0 CoA Isopentadecanoyl-CoA + Diphosphate in the cytosol. fatty-acid--CoA ligase (ISO15) (EC 6.2.1.3), encoded by U1Y_RS15960 or U1Y_RS14350 or U1Y_RS14080.
- ATP + CoA + Fatty acid (iso-C16:0) ⇌ AMP + fa6coa,Iso-C16:0 CoA Isohexadecanoyl-CoA + Diphosphate in the cytosol. fatty-acid--CoA ligase (ISO16) (EC 6.2.1.3), encoded by U1Y_RS14080 or U1Y_RS14350 or U1Y_RS15960.
- ATP + CoA + Fatty acid (Iso-C17:0) ⇌ AMP + fa11coa, Iso-C17:0 CoA Isoheptadecanoyl-CoA + Diphosphate in the cytosol. fatty-acid--CoA ligase (ISO17) (EC 6.2.1.3), encoded by U1Y_RS14080 or U1Y_RS15960 or U1Y_RS14350.
- Acetoacetyl-CoA + H+ + NADH ⇌ (S)-3-hydroxybutanoyl-CoA(4-) + NAD+ in the cytosol. 3-hydroxyacyl-CoA dehydrogenase (acetoacetyl-CoA) (EC 1.1.1.35), encoded by U1Y_RS14340 and (U1Y_RS14340 or U1Y_RS11455).
- 3-Oxohexanoyl-CoA + H+ + NADH ⇌ (S)-3-Hydroxyhexanoyl-CoA + NAD+ in the cytosol. 3-hydroxyacyl-CoA dehydrogenase (3-oxohexanoyl-CoA) (EC 1.1.1.35), encoded by U1Y_RS14340 and (U1Y_RS11455 or U1Y_RS14340).
- 3-Oxooctanoyl-CoA + H+ + NADH ⇌ (S)-3-Hydroxyoctanoyl-CoA + NAD+ in the cytosol. 3-hydroxyacyl-CoA dehydrogenase (3-oxooctanoyl-CoA) (EC 1.1.1.35), encoded by U1Y_RS14340 and (U1Y_RS11455 or U1Y_RS14340).
- 3-Oxodecanoyl-CoA + H+ + NADH ⇌ (S)-3-Hydroxydecanoyl-CoA + NAD+ in the cytosol. 3-hydroxyacyl-CoA dehydrogenase (3-oxodecanoyl-CoA) (EC 1.1.1.35), encoded by U1Y_RS14340 and (U1Y_RS14340 or U1Y_RS11455).
- 3-Oxododecanoyl-CoA + H+ + NADH ⇌ (S)-3-Hydroxydodecanoyl-CoA + NAD+ in the cytosol. 3-hydroxyacyl-CoA dehydrogenase (3-oxododecanoyl-CoA) (EC 1.1.1.35), encoded by (U1Y_RS11455 or U1Y_RS14340) and U1Y_RS14340.
- 3-Oxotetradecanoyl-CoA + H+ + NADH ⇌ (S)-3-Hydroxytetradecanoyl-CoA + NAD+ in the cytosol. 3-hydroxyacyl-CoA dehydrogenase (3-oxotetradecanoyl-CoA) (EC 1.1.1.35), encoded by U1Y_RS14340 and (U1Y_RS14340 or U1Y_RS11455).
- 3-oxopalmitoyl-CoA(4-) + H+ + NADH ⇌ (S)-3-Hydroxyhexadecanoyl-CoA + NAD+ in the cytosol. 3-hydroxyacyl-CoA dehydrogenase (3-oxohexadecanoyl-CoA) (EC 1.1.1.35), encoded by (U1Y_RS14340 or U1Y_RS11455) and U1Y_RS14340.
- (3S)-3-Hydroxyadipyl-CoA + NAD+ → H+ + NADH + 3-Oxoadipyl-CoA in the cytosol. 3-hydroxyadipyl-CoA dehydrogenase (NADH) (EC 1.1.1.35), encoded by (U1Y_RS14340 or U1Y_RS11455) and U1Y_RS14340.
- Acetyl-ACP + H+ + Malonyl-[acyl-carrier protein] → acyl carrier protein + Acetoacetyl-ACP + CO2 in the cytosol. beta-ketoacyl-ACP synthase (EC 2.3.1.41), encoded by U1Y_RS04405 and U1Y_RS04400.
- Acetoacetyl-ACP + H+ + NADPH ⇌ (3R)-3-Hydroxyacyl-[acyl-carrier protein] + NADP+ in the cytosol. 3-oxoacyl-[acyl-carrier-protein] reductase (n-C4:0) (EC 1.1.1.100), encoded by U1Y_RS05620.
- (3R)-3-Hydroxyacyl-[acyl-carrier protein] → But-2-enoyl-[acyl-carrier protein] + H2O in the cytosol. 3-hydroxyacyl-[acyl-carrier-protein] dehydratase (n-C4:0) (EC 4.2.1.59), no gene assigned.
- But-2-enoyl-[acyl-carrier protein] + H+ + NADH → Butyryl-ACP (n-C4:0ACP) + NAD+ in the cytosol. enoyl-[acyl-carrier-protein] reductase (NADH) (n-C4:0) (EC 1.3.1.9), encoded by U1Y_RS04535.
- Butyryl-ACP (n-C4:0ACP) + H+ + Malonyl-[acyl-carrier protein] → 3-Oxohexanoyl-[acyl-carrier protein] + acyl carrier protein + CO2 in the cytosol. 3-oxoacyl-[acyl-carrier-protein] synthase (n-C6:0) (EC 2.3.1.41), encoded by U1Y_RS04400 and U1Y_RS04405.
- 3-Oxohexanoyl-[acyl-carrier protein] + H+ + NADPH ⇌ (R)-3-Hydroxyhexanoyl-[acyl-carrier protein] + NADP+ in the cytosol. 3-oxoacyl-[acyl-carrier-protein] reductase (n-C6:0) (EC 1.1.1.100), encoded by U1Y_RS05620.
- (R)-3-Hydroxyhexanoyl-[acyl-carrier protein] → H2O + trans-Hex-2-enoyl-[acyl-carrier protein] in the cytosol. 3-hydroxyacyl-[acyl-carrier-protein] dehydratase (n-C6:0) (EC 4.2.1.59), no gene assigned.
- H+ + NADH + trans-Hex-2-enoyl-[acyl-carrier protein] → Hexanoyl-ACP (n-C6:0ACP) + NAD+ in the cytosol. enoyl-[acyl-carrier-protein] reductase (NADH) (n-C6:0) (EC 1.3.1.9), encoded by U1Y_RS04535.
- H+ + Hexanoyl-ACP (n-C6:0ACP) + Malonyl-[acyl-carrier protein] → 3-Oxooctanoyl-[acyl-carrier protein] + acyl carrier protein + CO2 in the cytosol. 3-oxoacyl-[acyl-carrier-protein] synthase (n-C8:0) (EC 2.3.1.41), encoded by U1Y_RS04405 and U1Y_RS04400.
- 3-Oxooctanoyl-[acyl-carrier protein] + H+ + NADPH ⇌ (R)-3-Hydroxyoctanoyl-[acyl-carrier protein] + NADP+ in the cytosol. 3-oxoacyl-[acyl-carrier-protein] reductase (n-C8:0) (EC 1.1.1.100), encoded by U1Y_RS05620.
- (R)-3-Hydroxyoctanoyl-[acyl-carrier protein] → H2O + trans-Oct-2-enoyl-[acyl-carrier protein] in the cytosol. 3-hydroxyacyl-[acyl-carrier-protein] dehydratase (n-C8:0) (EC 4.2.1.59), no gene assigned.
- H+ + NADH + trans-Oct-2-enoyl-[acyl-carrier protein] → NAD+ + Octanoyl-ACP (n-C8:0ACP) in the cytosol. enoyl-[acyl-carrier-protein] reductase (NADH) (n-C8:0) (EC 1.3.1.9), encoded by U1Y_RS04535.
- H+ + Malonyl-[acyl-carrier protein] + Octanoyl-ACP (n-C8:0ACP) → 3-Oxodecanoyl-[acyl-carrier protein] + acyl carrier protein + CO2 in the cytosol. 3-oxoacyl-[acyl-carrier-protein] synthase (n-C10:0) (EC 2.3.1.41), encoded by U1Y_RS04400 and U1Y_RS04405.
- 3-Oxodecanoyl-[acyl-carrier protein] + H+ + NADPH ⇌ (R)-3-Hydroxydecanoyl-[acyl-carrier protein] + NADP+ in the cytosol. 3-oxoacyl-[acyl-carrier-protein] reductase (n-C10:0) (EC 1.1.1.100), encoded by U1Y_RS05620.
- (R)-3-Hydroxydecanoyl-[acyl-carrier protein] → H2O + trans-Dec-2-enoyl-[acyl-carrier protein] in the cytosol. 3-hydroxyacyl-[acyl-carrier-protein] dehydratase (n-C10:0) (EC 4.2.1.59), no gene assigned.
- H+ + NADH + trans-Dec-2-enoyl-[acyl-carrier protein] → Decanoyl-ACP (n-C10:0ACP) + NAD+ in the cytosol. enoyl-[acyl-carrier-protein] reductase (NADH) (n-C10:0) (EC 1.3.1.9), encoded by U1Y_RS04535.
- Decanoyl-ACP (n-C10:0ACP) + H+ + Malonyl-[acyl-carrier protein] → 3-Oxododecanoyl-[acyl-carrier protein] + acyl carrier protein + CO2 in the cytosol. 3-oxoacyl-[acyl-carrier-protein] synthase (n-C12:0) (EC 2.3.1.41), encoded by U1Y_RS04405 and U1Y_RS04400.
- 3-Oxododecanoyl-[acyl-carrier protein] + H+ + NADPH ⇌ (R)-3-Hydroxydodecanoyl-[acyl-carrier protein] + NADP+ in the cytosol. 3-oxoacyl-[acyl-carrier-protein] reductase (n-C12:0) (EC 1.1.1.100), encoded by U1Y_RS05620.
- (R)-3-Hydroxydodecanoyl-[acyl-carrier protein] → H2O + trans-Dodec-2-enoyl-[acyl-carrier protein] in the cytosol. 3-hydroxyacyl-[acyl-carrier-protein] dehydratase (n-C12:0) (EC 4.2.1.59), no gene assigned.
- H+ + NADH + trans-Dodec-2-enoyl-[acyl-carrier protein] → Dodecanoyl-ACP (n-C12:0ACP) + NAD+ in the cytosol. enoyl-[acyl-carrier-protein] reductase (NADH) (n-C12:0) (EC 1.3.1.9), encoded by U1Y_RS04535.
- Dodecanoyl-ACP (n-C12:0ACP) + H+ + Malonyl-[acyl-carrier protein] → 3-Oxotetradecanoyl-[acyl-carrier protein] + acyl carrier protein + CO2 in the cytosol. 3-oxoacyl-[acyl-carrier-protein] synthase (n-C14:0) (EC 2.3.1.41), encoded by U1Y_RS04405 and U1Y_RS04400.
- 3-Oxotetradecanoyl-[acyl-carrier protein] + H+ + NADPH ⇌ (R)-3-Hydroxytetradecanoyl-[acyl-carrier protein] + NADP+ in the cytosol. 3-oxoacyl-[acyl-carrier-protein] reductase (n-C14:0) (EC 1.1.1.100), encoded by U1Y_RS05620.
- (R)-3-Hydroxytetradecanoyl-[acyl-carrier protein] → H2O + trans-Tetradec-2-enoyl-[acyl-carrier protein] in the cytosol. 3-hydroxyacyl-[acyl-carrier-protein] dehydratase (n-C14:0) (EC 4.2.1.59), no gene assigned.
- H+ + NADH + trans-Tetradec-2-enoyl-[acyl-carrier protein] → Myristoyl-ACP (n-C14:0ACP) + NAD+ in the cytosol. enoyl-[acyl-carrier-protein] reductase (NADH) (n-C14:0) (EC 1.3.1.9), encoded by U1Y_RS04535.
- H+ + Malonyl-[acyl-carrier protein] + Myristoyl-ACP (n-C14:0ACP) → 3-Oxohexadecanoyl-[acyl-carrier protein] + acyl carrier protein + CO2 in the cytosol. 3-oxoacyl-[acyl-carrier-protein] synthase (n-C16:0) (EC 2.3.1.41), encoded by U1Y_RS04400 and U1Y_RS04405.
- 3-Oxohexadecanoyl-[acyl-carrier protein] + H+ + NADPH ⇌ R-3-hydroxypalmitoyl-[acyl-carrier protein] + NADP+ in the cytosol. 3-oxoacyl-[acyl-carrier-protein] reductase (n-C16:0) (EC 1.1.1.100), encoded by U1Y_RS05620.
- R-3-hydroxypalmitoyl-[acyl-carrier protein] → H2O + trans-Hexadec-2-enoyl-[acyl-carrier protein] in the cytosol. 3-hydroxyacyl-[acyl-carrier-protein] dehydratase (n-C16:0) (EC 4.2.1.59), no gene assigned.
- H+ + NADH + trans-Hexadec-2-enoyl-[acyl-carrier protein] → NAD+ + Palmitoyl-ACP (n-C16:0ACP) in the cytosol. enoyl-[acyl-carrier-protein] reductase (NADH) (n-C16:0) (EC 1.3.1.9), encoded by U1Y_RS04535.
- H+ + Malonyl-[acyl-carrier protein] + Palmitoyl-ACP (n-C16:0ACP) → 3-Oxooctadecanoyl-[acyl-carrier protein] + acyl carrier protein + CO2 in the cytosol. 3-oxoacyl-[acyl-carrier-protein] synthase (n-C18:0) (EC 2.3.1.41), encoded by U1Y_RS04405 and U1Y_RS04400.
- 3-Oxooctadecanoyl-[acyl-carrier protein] + H+ + NADPH ⇌ (R)-3-Hydroxyoctadecanoyl-[acyl-carrier protein] + NADP+ in the cytosol. 3-oxoacyl-[acyl-carrier-protein] reductase (n-C18:0) (EC 1.1.1.100), encoded by U1Y_RS05620.
- (R)-3-Hydroxyoctadecanoyl-[acyl-carrier protein] → H2O + trans-octadec-2-enoyl-[acyl-carrier protein] in the cytosol. 3-hydroxyacyl-[acyl-carrier-protein] dehydratase (n-C18:0) (EC 4.2.1.59), no gene assigned.
- H+ + NADH + trans-octadec-2-enoyl-[acyl-carrier protein] → NAD+ + Octadecanoyl-ACP (n-C18:0ACP) in the cytosol. enoyl-[acyl-carrier-protein] reductase (NADH) (n-C18:0) (EC 1.3.1.9), encoded by U1Y_RS04535.

Genes: U1Y_RS05620, U1Y_RS04400, U1Y_RS04405, U1Y_RS14060, U1Y_RS11150, U1Y_RS04535, U1Y_RS14340, U1Y_RS15960, U1Y_RS14350, U1Y_RS14080, U1Y_RS11455